One subsystem of Model Exported from COBRA Toolbox (emilpaulitz/PCM), a genome-scale metabolic model of an organism or community that the file does not name: 5926 reactions and 125 genes (part 107 of 223).

reaction | equation | compartment | EC | gene rule | PMID
photosystem II | 2 H2O, water [chloroplast] + 4 H+, proton [chloroplast] + 4 Photon [chloroplast] + 2 Plastoquinone-9 [chloroplast] + 0.00847227 prot_G00024 [chloroplast] + 0.00585607 prot_G00137 [chloroplast] + 0.00852701 prot_G00232 [chloroplast] + 0.0043989 prot_G00284 [chloroplast] + 0.00411388 prot_G00503 [chloroplast] + 0.00354605 prot_G00579 [chloroplast] + 0.0105973 prot_G00800 [chloroplast] + 0.00334461 prot_G00816 [chloroplast] + 0.00721216 prot_G01079 [chloroplast] + 0.0170967 prot_G01673 [chloroplast] + 0.0118793 prot_G01706 [chloroplast] + 0.0033811 prot_G01722 [chloroplast] + 0.014829 prot_G01779 [chloroplast] + 0.0144323 prot_P56761 [chloroplast] + 0.00342562 prot_P56779 [chloroplast] + 0.00150243 prot_P56781 [chloroplast] + 0.0025454 prot_P56782 [chloroplast] + 0.00239724 prot_P56790 [chloroplast] + 0.00163125 prot_P60129 [chloroplast] + 0.00139477 prot_P61839 [chloroplast] + 0.00161446 prot_P62095 [chloroplast] + 0.00152104 prot_P62100 [chloroplast] + 0.00138054 prot_P62109 [chloroplast] + 0.00172321 prot_P62113 [chloroplast] => O2, oxygen [chloroplast] + 4 H+, proton [thylakoidLumen] + 2 Plastoquinol-9 [chloroplast] | several | 1.10.3.9 | ATTanz_1_CG10190 and ATTanz_1_CG10430 and ATTanz_1_CG11250 and ATTanz_1_CG11460 and ATTanz_1_1G15490 and ATTanz_1_1G42390 and ATTanz_1_1G59910 and ATTanz_1_1G70640 and ATTanz_1_2G14190 and ATTanz_1_2G29960 and ATTanz_1_3G30260 and ATTanz_1_3G46540 and ATTanz_1_4G28350 and AtCg00070 and AtCg00080 and AtCg00220 and AtCg00270 and AtCg00300 and AtCg00550 and AtCg00560 and AtCg00570 and AtCg00580 and AtCg00690 and AtCg00700 | -
photosystem II | 2 H2O, water [chloroplast] + 4 H+, proton [chloroplast] + 4 Photon [chloroplast] + 2 Plastoquinone-9 [chloroplast] + 0.00847227 prot_G00024 [chloroplast] + 0.00585607 prot_G00137 [chloroplast] + 0.00852701 prot_G00232 [chloroplast] + 0.0043989 prot_G00284 [chloroplast] + 0.00411388 prot_G00503 [chloroplast] + 0.00354605 prot_G00579 [chloroplast] + 0.0105973 prot_G00800 [chloroplast] + 0.00334461 prot_G00816 [chloroplast] + 0.00721216 prot_G01079 [chloroplast] + 0.0118793 prot_G01575 [chloroplast] + 0.0266649 prot_G01619 [chloroplast] + 0.0033811 prot_G01684 [chloroplast] + 0.0170967 prot_G01717 [chloroplast] + 0.0144323 prot_P56761 [chloroplast] + 0.00342562 prot_P56779 [chloroplast] + 0.00150243 prot_P56781 [chloroplast] + 0.0025454 prot_P56782 [chloroplast] + 0.00239724 prot_P56790 [chloroplast] + 0.00163125 prot_P60129 [chloroplast] + 0.00139477 prot_P61839 [chloroplast] + 0.00161446 prot_P62095 [chloroplast] + 0.00152104 prot_P62100 [chloroplast] + 0.00138054 prot_P62109 [chloroplast] + 0.00172321 prot_P62113 [chloroplast] => O2, oxygen [chloroplast] + 4 H+, proton [thylakoidLumen] + 2 Plastoquinol-9 [chloroplast] | several | 1.10.3.9 | ATTanz_1_CG10110 and ATTanz_1_CG10500 and ATTanz_1_CG11150 and ATTanz_1_CG11570 and ATTanz_1_1G15490 and ATTanz_1_1G42390 and ATTanz_1_1G59910 and ATTanz_1_1G70640 and ATTanz_1_2G14190 and ATTanz_1_2G29960 and ATTanz_1_3G30260 and ATTanz_1_3G46540 and ATTanz_1_4G28350 and AtCg00070 and AtCg00080 and AtCg00220 and AtCg00270 and AtCg00300 and AtCg00550 and AtCg00560 and AtCg00570 and AtCg00580 and AtCg00690 and AtCg00700 | -
photosystem II | 2 H2O, water [chloroplast] + 4 H+, proton [chloroplast] + 4 Photon [chloroplast] + 2 Plastoquinone-9 [chloroplast] + 0.00847227 prot_G00024 [chloroplast] + 0.00585607 prot_G00137 [chloroplast] + 0.00852701 prot_G00232 [chloroplast] + 0.0043989 prot_G00284 [chloroplast] + 0.00411388 prot_G00503 [chloroplast] + 0.00354605 prot_G00579 [chloroplast] + 0.0105973 prot_G00800 [chloroplast] + 0.00334461 prot_G00816 [chloroplast] + 0.00721216 prot_G01079 [chloroplast] + 0.0118793 prot_G01575 [chloroplast] + 0.0266649 prot_G01619 [chloroplast] + 0.0033811 prot_G01765 [chloroplast] + 0.0167511 prot_G01767 [chloroplast] + 0.0144323 prot_P56761 [chloroplast] + 0.00342562 prot_P56779 [chloroplast] + 0.00150243 prot_P56781 [chloroplast] + 0.0025454 prot_P56782 [chloroplast] + 0.00239724 prot_P56790 [chloroplast] + 0.00163125 prot_P60129 [chloroplast] + 0.00139477 prot_P61839 [chloroplast] + 0.00161446 prot_P62095 [chloroplast] + 0.00152104 prot_P62100 [chloroplast] + 0.00138054 prot_P62109 [chloroplast] + 0.00172321 prot_P62113 [chloroplast] => O2, oxygen [chloroplast] + 4 H+, proton [thylakoidLumen] + 2 Plastoquinol-9 [chloroplast] | several | 1.10.3.9 | ATTanz_1_CG10110 and ATTanz_1_CG10500 and ATTanz_1_CG11350 and ATTanz_1_CG11360 and ATTanz_1_1G15490 and ATTanz_1_1G42390 and ATTanz_1_1G59910 and ATTanz_1_1G70640 and ATTanz_1_2G14190 and ATTanz_1_2G29960 and ATTanz_1_3G30260 and ATTanz_1_3G46540 and ATTanz_1_4G28350 and AtCg00070 and AtCg00080 and AtCg00220 and AtCg00270 and AtCg00300 and AtCg00550 and AtCg00560 and AtCg00570 and AtCg00580 and AtCg00690 and AtCg00700 | -
photosystem II | 2 H2O, water [chloroplast] + 4 H+, proton [chloroplast] + 4 Photon [chloroplast] + 2 Plastoquinone-9 [chloroplast] + 0.00847227 prot_G00024 [chloroplast] + 0.00585607 prot_G00137 [chloroplast] + 0.00852701 prot_G00232 [chloroplast] + 0.0043989 prot_G00284 [chloroplast] + 0.00411388 prot_G00503 [chloroplast] + 0.00354605 prot_G00579 [chloroplast] + 0.0105973 prot_G00800 [chloroplast] + 0.00334461 prot_G00816 [chloroplast] + 0.00721216 prot_G01079 [chloroplast] + 0.0118793 prot_G01575 [chloroplast] + 0.0266649 prot_G01619 [chloroplast] + 0.0033811 prot_G01664 [chloroplast] + 0.0170967 prot_G01731 [chloroplast] + 0.0144323 prot_P56761 [chloroplast] + 0.00342562 prot_P56779 [chloroplast] + 0.00150243 prot_P56781 [chloroplast] + 0.0025454 prot_P56782 [chloroplast] + 0.00239724 prot_P56790 [chloroplast] + 0.00163125 prot_P60129 [chloroplast] + 0.00139477 prot_P61839 [chloroplast] + 0.00161446 prot_P62095 [chloroplast] + 0.00152104 prot_P62100 [chloroplast] + 0.00138054 prot_P62109 [chloroplast] + 0.00172321 prot_P62113 [chloroplast] => O2, oxygen [chloroplast] + 4 H+, proton [thylakoidLumen] + 2 Plastoquinol-9 [chloroplast] | several | 1.10.3.9 | ATTanz_1_CG10110 and ATTanz_1_CG10500 and ATTanz_1_CG11260 and ATTanz_1_CG11450 and ATTanz_1_1G15490 and ATTanz_1_1G42390 and ATTanz_1_1G59910 and ATTanz_1_1G70640 and ATTanz_1_2G14190 and ATTanz_1_2G29960 and ATTanz_1_3G30260 and ATTanz_1_3G46540 and ATTanz_1_4G28350 and AtCg00070 and AtCg00080 and AtCg00220 and AtCg00270 and AtCg00300 and AtCg00550 and AtCg00560 and AtCg00570 and AtCg00580 and AtCg00690 and AtCg00700 | -
photosystem II | 2 H2O, water [chloroplast] + 4 H+, proton [chloroplast] + 4 Photon [chloroplast] + 2 Plastoquinone-9 [chloroplast] + 0.00847227 prot_G00024 [chloroplast] + 0.00585607 prot_G00137 [chloroplast] + 0.00852701 prot_G00232 [chloroplast] + 0.0043989 prot_G00284 [chloroplast] + 0.00411388 prot_G00503 [chloroplast] + 0.00354605 prot_G00579 [chloroplast] + 0.0105973 prot_G00800 [chloroplast] + 0.00334461 prot_G00816 [chloroplast] + 0.00721216 prot_G01079 [chloroplast] + 0.0118793 prot_G01575 [chloroplast] + 0.0266649 prot_G01619 [chloroplast] + 0.0170967 prot_G01673 [chloroplast] + 0.0033811 prot_G01722 [chloroplast] + 0.0144323 prot_P56761 [chloroplast] + 0.00342562 prot_P56779 [chloroplast] + 0.00150243 prot_P56781 [chloroplast] + 0.0025454 prot_P56782 [chloroplast] + 0.00239724 prot_P56790 [chloroplast] + 0.00163125 prot_P60129 [chloroplast] + 0.00139477 prot_P61839 [chloroplast] + 0.00161446 prot_P62095 [chloroplast] + 0.00152104 prot_P62100 [chloroplast] + 0.00138054 prot_P62109 [chloroplast] + 0.00172321 prot_P62113 [chloroplast] => O2, oxygen [chloroplast] + 4 H+, proton [thylakoidLumen] + 2 Plastoquinol-9 [chloroplast] | several | 1.10.3.9 | ATTanz_1_CG10110 and ATTanz_1_CG10500 and ATTanz_1_CG11250 and ATTanz_1_CG11460 and ATTanz_1_1G15490 and ATTanz_1_1G42390 and ATTanz_1_1G59910 and ATTanz_1_1G70640 and ATTanz_1_2G14190 and ATTanz_1_2G29960 and ATTanz_1_3G30260 and ATTanz_1_3G46540 and ATTanz_1_4G28350 and AtCg00070 and AtCg00080 and AtCg00220 and AtCg00270 and AtCg00300 and AtCg00550 and AtCg00560 and AtCg00570 and AtCg00580 and AtCg00690 and AtCg00700 | -
photosystem II | 2 H2O, water [chloroplast] + 4 H+, proton [chloroplast] + 4 Photon [chloroplast] + 2 Plastoquinone-9 [chloroplast] + 0.00847227 prot_G00024 [chloroplast] + 0.00585607 prot_G00137 [chloroplast] + 0.00852701 prot_G00232 [chloroplast] + 0.0043989 prot_G00284 [chloroplast] + 0.00411388 prot_G00503 [chloroplast] + 0.00354605 prot_G00579 [chloroplast] + 0.0105973 prot_G00800 [chloroplast] + 0.00334461 prot_G00816 [chloroplast] + 0.00721216 prot_G01079 [chloroplast] + 0.0106965 prot_G01588 [chloroplast] + 0.0170967 prot_G01673 [chloroplast] + 0.0266649 prot_G01698 [chloroplast] + 0.0033811 prot_G01740 [chloroplast] + 0.0144323 prot_P56761 [chloroplast] + 0.00342562 prot_P56779 [chloroplast] + 0.00150243 prot_P56781 [chloroplast] + 0.0025454 prot_P56782 [chloroplast] + 0.00239724 prot_P56790 [chloroplast] + 0.00163125 prot_P60129 [chloroplast] + 0.00139477 prot_P61839 [chloroplast] + 0.00161446 prot_P62095 [chloroplast] + 0.00152104 prot_P62100 [chloroplast] + 0.00138054 prot_P62109 [chloroplast] + 0.00172321 prot_P62113 [chloroplast] => O2, oxygen [chloroplast] + 4 H+, proton [thylakoidLumen] + 2 Plastoquinol-9 [chloroplast] | several | 1.10.3.9 | ATTanz_1_CG10360 and ATTanz_1_CG10540 and ATTanz_1_CG11160 and ATTanz_1_CG11250 and ATTanz_1_1G15490 and ATTanz_1_1G42390 and ATTanz_1_1G59910 and ATTanz_1_1G70640 and ATTanz_1_2G14190 and ATTanz_1_2G29960 and ATTanz_1_3G30260 and ATTanz_1_3G46540 and ATTanz_1_4G28350 and AtCg00070 and AtCg00080 and AtCg00220 and AtCg00270 and AtCg00300 and AtCg00550 and AtCg00560 and AtCg00570 and AtCg00580 and AtCg00690 and AtCg00700 | -
photosystem II | 2 H2O, water [chloroplast] + 4 H+, proton [chloroplast] + 4 Photon [chloroplast] + 2 Plastoquinone-9 [chloroplast] + 0.00847227 prot_G00024 [chloroplast] + 0.00585607 prot_G00137 [chloroplast] + 0.00852701 prot_G00232 [chloroplast] + 0.0043989 prot_G00284 [chloroplast] + 0.00411388 prot_G00503 [chloroplast] + 0.00354605 prot_G00579 [chloroplast] + 0.0105973 prot_G00800 [chloroplast] + 0.00334461 prot_G00816 [chloroplast] + 0.00721216 prot_G01079 [chloroplast] + 0.0106965 prot_G01588 [chloroplast] + 0.0033811 prot_G01664 [chloroplast] + 0.0266649 prot_G01698 [chloroplast] + 0.0170967 prot_G01717 [chloroplast] + 0.0144323 prot_P56761 [chloroplast] + 0.00342562 prot_P56779 [chloroplast] + 0.00150243 prot_P56781 [chloroplast] + 0.0025454 prot_P56782 [chloroplast] + 0.00239724 prot_P56790 [chloroplast] + 0.00163125 prot_P60129 [chloroplast] + 0.00139477 prot_P61839 [chloroplast] + 0.00161446 prot_P62095 [chloroplast] + 0.00152104 prot_P62100 [chloroplast] + 0.00138054 prot_P62109 [chloroplast] + 0.00172321 prot_P62113 [chloroplast] => O2, oxygen [chloroplast] + 4 H+, proton [thylakoidLumen] + 2 Plastoquinol-9 [chloroplast] | several | 1.10.3.9 | ATTanz_1_CG10360 and ATTanz_1_CG10540 and ATTanz_1_CG11150 and ATTanz_1_CG11260 and ATTanz_1_1G15490 and ATTanz_1_1G42390 and ATTanz_1_1G59910 and ATTanz_1_1G70640 and ATTanz_1_2G14190 and ATTanz_1_2G29960 and ATTanz_1_3G30260 and ATTanz_1_3G46540 and ATTanz_1_4G28350 and AtCg00070 and AtCg00080 and AtCg00220 and AtCg00270 and AtCg00300 and AtCg00550 and AtCg00560 and AtCg00570 and AtCg00580 and AtCg00690 and AtCg00700 | -
photosystem II | 2 H2O, water [chloroplast] + 4 H+, proton [chloroplast] + 4 Photon [chloroplast] + 2 Plastoquinone-9 [chloroplast] + 0.00847227 prot_G00024 [chloroplast] + 0.00585607 prot_G00137 [chloroplast] + 0.00852701 prot_G00232 [chloroplast] + 0.0043989 prot_G00284 [chloroplast] + 0.00411388 prot_G00503 [chloroplast] + 0.00354605 prot_G00579 [chloroplast] + 0.0105973 prot_G00800 [chloroplast] + 0.00334461 prot_G00816 [chloroplast] + 0.00721216 prot_G01079 [chloroplast] + 0.0118793 prot_G01589 [chloroplast] + 0.0266649 prot_G01619 [chloroplast] + 0.0033811 prot_G01664 [chloroplast] + 0.0170967 prot_G01673 [chloroplast] + 0.0144323 prot_P56761 [chloroplast] + 0.00342562 prot_P56779 [chloroplast] + 0.00150243 prot_P56781 [chloroplast] + 0.0025454 prot_P56782 [chloroplast] + 0.00239724 prot_P56790 [chloroplast] + 0.00163125 prot_P60129 [chloroplast] + 0.00139477 prot_P61839 [chloroplast] + 0.00161446 prot_P62095 [chloroplast] + 0.00152104 prot_P62100 [chloroplast] + 0.00138054 prot_P62109 [chloroplast] + 0.00172321 prot_P62113 [chloroplast] => O2, oxygen [chloroplast] + 4 H+, proton [thylakoidLumen] + 2 Plastoquinol-9 [chloroplast] | several | 1.10.3.9 | ATTanz_1_CG10300 and ATTanz_1_CG10500 and ATTanz_1_CG11250 and ATTanz_1_CG11260 and ATTanz_1_1G15490 and ATTanz_1_1G42390 and ATTanz_1_1G59910 and ATTanz_1_1G70640 and ATTanz_1_2G14190 and ATTanz_1_2G29960 and ATTanz_1_3G30260 and ATTanz_1_3G46540 and ATTanz_1_4G28350 and AtCg00070 and AtCg00080 and AtCg00220 and AtCg00270 and AtCg00300 and AtCg00550 and AtCg00560 and AtCg00570 and AtCg00580 and AtCg00690 and AtCg00700 | -
photosystem II | 2 H2O, water [chloroplast] + 4 H+, proton [chloroplast] + 4 Photon [chloroplast] + 2 Plastoquinone-9 [chloroplast] + 0.00847227 prot_G00024 [chloroplast] + 0.00585607 prot_G00137 [chloroplast] + 0.00852701 prot_G00232 [chloroplast] + 0.0043989 prot_G00284 [chloroplast] + 0.00411388 prot_G00503 [chloroplast] + 0.00354605 prot_G00579 [chloroplast] + 0.0105973 prot_G00800 [chloroplast] + 0.00334461 prot_G00816 [chloroplast] + 0.00721216 prot_G01079 [chloroplast] + 0.0118793 prot_G01589 [chloroplast] + 0.0266649 prot_G01619 [chloroplast] + 0.0033811 prot_G01740 [chloroplast] + 0.0167511 prot_G01767 [chloroplast] + 0.0144323 prot_P56761 [chloroplast] + 0.00342562 prot_P56779 [chloroplast] + 0.00150243 prot_P56781 [chloroplast] + 0.0025454 prot_P56782 [chloroplast] + 0.00239724 prot_P56790 [chloroplast] + 0.00163125 prot_P60129 [chloroplast] + 0.00139477 prot_P61839 [chloroplast] + 0.00161446 prot_P62095 [chloroplast] + 0.00152104 prot_P62100 [chloroplast] + 0.00138054 prot_P62109 [chloroplast] + 0.00172321 prot_P62113 [chloroplast] => O2, oxygen [chloroplast] + 4 H+, proton [thylakoidLumen] + 2 Plastoquinol-9 [chloroplast] | several | 1.10.3.9 | ATTanz_1_CG10300 and ATTanz_1_CG10500 and ATTanz_1_CG11160 and ATTanz_1_CG11350 and ATTanz_1_1G15490 and ATTanz_1_1G42390 and ATTanz_1_1G59910 and ATTanz_1_1G70640 and ATTanz_1_2G14190 and ATTanz_1_2G29960 and ATTanz_1_3G30260 and ATTanz_1_3G46540 and ATTanz_1_4G28350 and AtCg00070 and AtCg00080 and AtCg00220 and AtCg00270 and AtCg00300 and AtCg00550 and AtCg00560 and AtCg00570 and AtCg00580 and AtCg00690 and AtCg00700 | -
photosystem II | 2 H2O, water [chloroplast] + 4 H+, proton [chloroplast] + 4 Photon [chloroplast] + 2 Plastoquinone-9 [chloroplast] + 0.00847227 prot_G00024 [chloroplast] + 0.00585607 prot_G00137 [chloroplast] + 0.00852701 prot_G00232 [chloroplast] + 0.0043989 prot_G00284 [chloroplast] + 0.00411388 prot_G00503 [chloroplast] + 0.00354605 prot_G00579 [chloroplast] + 0.0105973 prot_G00800 [chloroplast] + 0.00334461 prot_G00816 [chloroplast] + 0.00721216 prot_G01079 [chloroplast] + 0.0118793 prot_G01589 [chloroplast] + 0.0266649 prot_G01619 [chloroplast] + 0.0170967 prot_G01717 [chloroplast] + 0.0033811 prot_G01765 [chloroplast] + 0.0144323 prot_P56761 [chloroplast] + 0.00342562 prot_P56779 [chloroplast] + 0.00150243 prot_P56781 [chloroplast] + 0.0025454 prot_P56782 [chloroplast] + 0.00239724 prot_P56790 [chloroplast] + 0.00163125 prot_P60129 [chloroplast] + 0.00139477 prot_P61839 [chloroplast] + 0.00161446 prot_P62095 [chloroplast] + 0.00152104 prot_P62100 [chloroplast] + 0.00138054 prot_P62109 [chloroplast] + 0.00172321 prot_P62113 [chloroplast] => O2, oxygen [chloroplast] + 4 H+, proton [thylakoidLumen] + 2 Plastoquinol-9 [chloroplast] | several | 1.10.3.9 | ATTanz_1_CG10300 and ATTanz_1_CG10500 and ATTanz_1_CG11150 and ATTanz_1_CG11360 and ATTanz_1_1G15490 and ATTanz_1_1G42390 and ATTanz_1_1G59910 and ATTanz_1_1G70640 and ATTanz_1_2G14190 and ATTanz_1_2G29960 and ATTanz_1_3G30260 and ATTanz_1_3G46540 and ATTanz_1_4G28350 and AtCg00070 and AtCg00080 and AtCg00220 and AtCg00270 and AtCg00300 and AtCg00550 and AtCg00560 and AtCg00570 and AtCg00580 and AtCg00690 and AtCg00700 | -
photosystem II | 2 H2O, water [chloroplast] + 4 H+, proton [chloroplast] + 4 Photon [chloroplast] + 2 Plastoquinone-9 [chloroplast] + 0.00847227 prot_G00024 [chloroplast] + 0.00585607 prot_G00137 [chloroplast] + 0.00852701 prot_G00232 [chloroplast] + 0.0043989 prot_G00284 [chloroplast] + 0.00411388 prot_G00503 [chloroplast] + 0.00354605 prot_G00579 [chloroplast] + 0.00334461 prot_G00816 [chloroplast] + 0.00721216 prot_G01079 [chloroplast] + 0.0106338 prot_G01365 [chloroplast] + 0.0118793 prot_G01589 [chloroplast] + 0.0033811 prot_G01684 [chloroplast] + 0.0266649 prot_G01698 [chloroplast] + 0.0170967 prot_G01717 [chloroplast] + 0.0144323 prot_P56761 [chloroplast] + 0.00342562 prot_P56779 [chloroplast] + 0.00150243 prot_P56781 [chloroplast] + 0.0025454 prot_P56782 [chloroplast] + 0.00239724 prot_P56790 [chloroplast] + 0.00163125 prot_P60129 [chloroplast] + 0.00139477 prot_P61839 [chloroplast] + 0.00161446 prot_P62095 [chloroplast] + 0.00152104 prot_P62100 [chloroplast] + 0.00138054 prot_P62109 [chloroplast] + 0.00172321 prot_P62113 [chloroplast] => O2, oxygen [chloroplast] + 4 H+, proton [thylakoidLumen] + 2 Plastoquinol-9 [chloroplast] | several | 1.10.3.9 | ATTanz_1_CG10300 and ATTanz_1_CG10540 and ATTanz_1_CG11150 and ATTanz_1_CG11570 and ATTanz_1_1G15490 and ATTanz_1_1G42390 and ATTanz_1_1G59910 and ATTanz_1_1G70640 and ATTanz_1_2G14190 and ATTanz_1_2G29960 and ATTanz_1_3G30260 and ATTanz_1_4G28350 and ATTanz_1_5G66040 and AtCg00070 and AtCg00080 and AtCg00220 and AtCg00270 and AtCg00300 and AtCg00550 and AtCg00560 and AtCg00570 and AtCg00580 and AtCg00690 and AtCg00700 | -
photosystem II | 2 H2O, water [chloroplast] + 4 H+, proton [chloroplast] + 4 Photon [chloroplast] + 2 Plastoquinone-9 [chloroplast] + 0.00847227 prot_G00024 [chloroplast] + 0.00585607 prot_G00137 [chloroplast] + 0.00852701 prot_G00232 [chloroplast] + 0.0043989 prot_G00284 [chloroplast] + 0.00411388 prot_G00503 [chloroplast] + 0.00354605 prot_G00579 [chloroplast] + 0.0105973 prot_G00800 [chloroplast] + 0.00334461 prot_G00816 [chloroplast] + 0.00721216 prot_G01079 [chloroplast] + 0.0118793 prot_G01575 [chloroplast] + 0.0033811 prot_G01664 [chloroplast] + 0.0266649 prot_G01696 [chloroplast] + 0.0167511 prot_G01767 [chloroplast] + 0.0144323 prot_P56761 [chloroplast] + 0.00342562 prot_P56779 [chloroplast] + 0.00150243 prot_P56781 [chloroplast] + 0.0025454 prot_P56782 [chloroplast] + 0.00239724 prot_P56790 [chloroplast] + 0.00163125 prot_P60129 [chloroplast] + 0.00139477 prot_P61839 [chloroplast] + 0.00161446 prot_P62095 [chloroplast] + 0.00152104 prot_P62100 [chloroplast] + 0.00138054 prot_P62109 [chloroplast] + 0.00172321 prot_P62113 [chloroplast] => O2, oxygen [chloroplast] + 4 H+, proton [thylakoidLumen] + 2 Plastoquinol-9 [chloroplast] | several | 1.10.3.9 | ATTanz_1_CG10110 and ATTanz_1_CG10590 and ATTanz_1_CG11260 and ATTanz_1_CG11350 and ATTanz_1_1G15490 and ATTanz_1_1G42390 and ATTanz_1_1G59910 and ATTanz_1_1G70640 and ATTanz_1_2G14190 and ATTanz_1_2G29960 and ATTanz_1_3G30260 and ATTanz_1_3G46540 and ATTanz_1_4G28350 and AtCg00070 and AtCg00080 and AtCg00220 and AtCg00270 and AtCg00300 and AtCg00550 and AtCg00560 and AtCg00570 and AtCg00580 and AtCg00690 and AtCg00700 | -
photosystem II | 2 H2O, water [chloroplast] + 4 H+, proton [chloroplast] + 4 Photon [chloroplast] + 2 Plastoquinone-9 [chloroplast] + 0.00847227 prot_G00024 [chloroplast] + 0.00585607 prot_G00137 [chloroplast] + 0.00852701 prot_G00232 [chloroplast] + 0.0043989 prot_G00284 [chloroplast] + 0.00411388 prot_G00503 [chloroplast] + 0.00354605 prot_G00579 [chloroplast] + 0.0105973 prot_G00800 [chloroplast] + 0.00334461 prot_G00816 [chloroplast] + 0.00721216 prot_G01079 [chloroplast] + 0.0118793 prot_G01575 [chloroplast] + 0.0170967 prot_G01673 [chloroplast] + 0.0266649 prot_G01696 [chloroplast] + 0.0033811 prot_G01765 [chloroplast] + 0.0144323 prot_P56761 [chloroplast] + 0.00342562 prot_P56779 [chloroplast] + 0.00150243 prot_P56781 [chloroplast] + 0.0025454 prot_P56782 [chloroplast] + 0.00239724 prot_P56790 [chloroplast] + 0.00163125 prot_P60129 [chloroplast] + 0.00139477 prot_P61839 [chloroplast] + 0.00161446 prot_P62095 [chloroplast] + 0.00152104 prot_P62100 [chloroplast] + 0.00138054 prot_P62109 [chloroplast] + 0.00172321 prot_P62113 [chloroplast] => O2, oxygen [chloroplast] + 4 H+, proton [thylakoidLumen] + 2 Plastoquinol-9 [chloroplast] | several | 1.10.3.9 | ATTanz_1_CG10110 and ATTanz_1_CG10590 and ATTanz_1_CG11250 and ATTanz_1_CG11360 and ATTanz_1_1G15490 and ATTanz_1_1G42390 and ATTanz_1_1G59910 and ATTanz_1_1G70640 and ATTanz_1_2G14190 and ATTanz_1_2G29960 and ATTanz_1_3G30260 and ATTanz_1_3G46540 and ATTanz_1_4G28350 and AtCg00070 and AtCg00080 and AtCg00220 and AtCg00270 and AtCg00300 and AtCg00550 and AtCg00560 and AtCg00570 and AtCg00580 and AtCg00690 and AtCg00700 | -
photosystem II | 2 H2O, water [chloroplast] + 4 H+, proton [chloroplast] + 4 Photon [chloroplast] + 2 Plastoquinone-9 [chloroplast] + 0.00847227 prot_G00024 [chloroplast] + 0.00585607 prot_G00137 [chloroplast] + 0.00852701 prot_G00232 [chloroplast] + 0.0043989 prot_G00284 [chloroplast] + 0.00411388 prot_G00503 [chloroplast] + 0.00354605 prot_G00579 [chloroplast] + 0.0105973 prot_G00800 [chloroplast] + 0.00334461 prot_G00816 [chloroplast] + 0.00721216 prot_G01079 [chloroplast] + 0.0118793 prot_G01575 [chloroplast] + 0.0266649 prot_G01696 [chloroplast] + 0.0170967 prot_G01731 [chloroplast] + 0.0033811 prot_G01740 [chloroplast] + 0.0144323 prot_P56761 [chloroplast] + 0.00342562 prot_P56779 [chloroplast] + 0.00150243 prot_P56781 [chloroplast] + 0.0025454 prot_P56782 [chloroplast] + 0.00239724 prot_P56790 [chloroplast] + 0.00163125 prot_P60129 [chloroplast] + 0.00139477 prot_P61839 [chloroplast] + 0.00161446 prot_P62095 [chloroplast] + 0.00152104 prot_P62100 [chloroplast] + 0.00138054 prot_P62109 [chloroplast] + 0.00172321 prot_P62113 [chloroplast] => O2, oxygen [chloroplast] + 4 H+, proton [thylakoidLumen] + 2 Plastoquinol-9 [chloroplast] | several | 1.10.3.9 | ATTanz_1_CG10110 and ATTanz_1_CG10590 and ATTanz_1_CG11160 and ATTanz_1_CG11450 and ATTanz_1_1G15490 and ATTanz_1_1G42390 and ATTanz_1_1G59910 and ATTanz_1_1G70640 and ATTanz_1_2G14190 and ATTanz_1_2G29960 and ATTanz_1_3G30260 and ATTanz_1_3G46540 and ATTanz_1_4G28350 and AtCg00070 and AtCg00080 and AtCg00220 and AtCg00270 and AtCg00300 and AtCg00550 and AtCg00560 and AtCg00570 and AtCg00580 and AtCg00690 and AtCg00700 | -
photosystem II | 2 H2O, water [chloroplast] + 4 H+, proton [chloroplast] + 4 Photon [chloroplast] + 2 Plastoquinone-9 [chloroplast] + 0.00847227 prot_G00024 [chloroplast] + 0.00585607 prot_G00137 [chloroplast] + 0.00852701 prot_G00232 [chloroplast] + 0.0043989 prot_G00284 [chloroplast] + 0.00411388 prot_G00503 [chloroplast] + 0.00354605 prot_G00579 [chloroplast] + 0.0105973 prot_G00800 [chloroplast] + 0.00334461 prot_G00816 [chloroplast] + 0.00721216 prot_G01079 [chloroplast] + 0.0118793 prot_G01575 [chloroplast] + 0.0266649 prot_G01696 [chloroplast] + 0.0170967 prot_G01717 [chloroplast] + 0.0033811 prot_G01722 [chloroplast] + 0.0144323 prot_P56761 [chloroplast] + 0.00342562 prot_P56779 [chloroplast] + 0.00150243 prot_P56781 [chloroplast] + 0.0025454 prot_P56782 [chloroplast] + 0.00239724 prot_P56790 [chloroplast] + 0.00163125 prot_P60129 [chloroplast] + 0.00139477 prot_P61839 [chloroplast] + 0.00161446 prot_P62095 [chloroplast] + 0.00152104 prot_P62100 [chloroplast] + 0.00138054 prot_P62109 [chloroplast] + 0.00172321 prot_P62113 [chloroplast] => O2, oxygen [chloroplast] + 4 H+, proton [thylakoidLumen] + 2 Plastoquinol-9 [chloroplast] | several | 1.10.3.9 | ATTanz_1_CG10110 and ATTanz_1_CG10590 and ATTanz_1_CG11150 and ATTanz_1_CG11460 and ATTanz_1_1G15490 and ATTanz_1_1G42390 and ATTanz_1_1G59910 and ATTanz_1_1G70640 and ATTanz_1_2G14190 and ATTanz_1_2G29960 and ATTanz_1_3G30260 and ATTanz_1_3G46540 and ATTanz_1_4G28350 and AtCg00070 and AtCg00080 and AtCg00220 and AtCg00270 and AtCg00300 and AtCg00550 and AtCg00560 and AtCg00570 and AtCg00580 and AtCg00690 and AtCg00700 | -
photosystem II | 2 H2O, water [chloroplast] + 4 H+, proton [chloroplast] + 4 Photon [chloroplast] + 2 Plastoquinone-9 [chloroplast] + 0.00847227 prot_G00024 [chloroplast] + 0.00585607 prot_G00137 [chloroplast] + 0.00852701 prot_G00232 [chloroplast] + 0.0043989 prot_G00284 [chloroplast] + 0.00411388 prot_G00503 [chloroplast] + 0.00354605 prot_G00579 [chloroplast] + 0.0105973 prot_G00800 [chloroplast] + 0.00334461 prot_G00816 [chloroplast] + 0.00721216 prot_G01079 [chloroplast] + 0.0106965 prot_G01588 [chloroplast] + 0.0033811 prot_G01664 [chloroplast] + 0.0170967 prot_G01673 [chloroplast] + 0.014829 prot_G01779 [chloroplast] + 0.0144323 prot_P56761 [chloroplast] + 0.00342562 prot_P56779 [chloroplast] + 0.00150243 prot_P56781 [chloroplast] + 0.0025454 prot_P56782 [chloroplast] + 0.00239724 prot_P56790 [chloroplast] + 0.00163125 prot_P60129 [chloroplast] + 0.00139477 prot_P61839 [chloroplast] + 0.00161446 prot_P62095 [chloroplast] + 0.00152104 prot_P62100 [chloroplast] + 0.00138054 prot_P62109 [chloroplast] + 0.00172321 prot_P62113 [chloroplast] => O2, oxygen [chloroplast] + 4 H+, proton [thylakoidLumen] + 2 Plastoquinol-9 [chloroplast] | several | 1.10.3.9 | ATTanz_1_CG10360 and ATTanz_1_CG10430 and ATTanz_1_CG11250 and ATTanz_1_CG11260 and ATTanz_1_1G15490 and ATTanz_1_1G42390 and ATTanz_1_1G59910 and ATTanz_1_1G70640 and ATTanz_1_2G14190 and ATTanz_1_2G29960 and ATTanz_1_3G30260 and ATTanz_1_3G46540 and ATTanz_1_4G28350 and AtCg00070 and AtCg00080 and AtCg00220 and AtCg00270 and AtCg00300 and AtCg00550 and AtCg00560 and AtCg00570 and AtCg00580 and AtCg00690 and AtCg00700 | -
photosystem II | 2 H2O, water [chloroplast] + 4 H+, proton [chloroplast] + 4 Photon [chloroplast] + 2 Plastoquinone-9 [chloroplast] + 0.00847227 prot_G00024 [chloroplast] + 0.00585607 prot_G00137 [chloroplast] + 0.00852701 prot_G00232 [chloroplast] + 0.0043989 prot_G00284 [chloroplast] + 0.00411388 prot_G00503 [chloroplast] + 0.00354605 prot_G00579 [chloroplast] + 0.0105973 prot_G00800 [chloroplast] + 0.00334461 prot_G00816 [chloroplast] + 0.00721216 prot_G01079 [chloroplast] + 0.0106965 prot_G01588 [chloroplast] + 0.0033811 prot_G01740 [chloroplast] + 0.0167511 prot_G01767 [chloroplast] + 0.014829 prot_G01779 [chloroplast] + 0.0144323 prot_P56761 [chloroplast] + 0.00342562 prot_P56779 [chloroplast] + 0.00150243 prot_P56781 [chloroplast] + 0.0025454 prot_P56782 [chloroplast] + 0.00239724 prot_P56790 [chloroplast] + 0.00163125 prot_P60129 [chloroplast] + 0.00139477 prot_P61839 [chloroplast] + 0.00161446 prot_P62095 [chloroplast] + 0.00152104 prot_P62100 [chloroplast] + 0.00138054 prot_P62109 [chloroplast] + 0.00172321 prot_P62113 [chloroplast] => O2, oxygen [chloroplast] + 4 H+, proton [thylakoidLumen] + 2 Plastoquinol-9 [chloroplast] | several | 1.10.3.9 | ATTanz_1_CG10360 and ATTanz_1_CG10430 and ATTanz_1_CG11160 and ATTanz_1_CG11350 and ATTanz_1_1G15490 and ATTanz_1_1G42390 and ATTanz_1_1G59910 and ATTanz_1_1G70640 and ATTanz_1_2G14190 and ATTanz_1_2G29960 and ATTanz_1_3G30260 and ATTanz_1_3G46540 and ATTanz_1_4G28350 and AtCg00070 and AtCg00080 and AtCg00220 and AtCg00270 and AtCg00300 and AtCg00550 and AtCg00560 and AtCg00570 and AtCg00580 and AtCg00690 and AtCg00700 | -
photosystem II | 2 H2O, water [chloroplast] + 4 H+, proton [chloroplast] + 4 Photon [chloroplast] + 2 Plastoquinone-9 [chloroplast] + 0.00847227 prot_G00024 [chloroplast] + 0.00585607 prot_G00137 [chloroplast] + 0.00852701 prot_G00232 [chloroplast] + 0.0043989 prot_G00284 [chloroplast] + 0.00411388 prot_G00503 [chloroplast] + 0.00354605 prot_G00579 [chloroplast] + 0.0105973 prot_G00800 [chloroplast] + 0.00334461 prot_G00816 [chloroplast] + 0.00721216 prot_G01079 [chloroplast] + 0.0106965 prot_G01588 [chloroplast] + 0.0170967 prot_G01717 [chloroplast] + 0.0033811 prot_G01765 [chloroplast] + 0.014829 prot_G01779 [chloroplast] + 0.0144323 prot_P56761 [chloroplast] + 0.00342562 prot_P56779 [chloroplast] + 0.00150243 prot_P56781 [chloroplast] + 0.0025454 prot_P56782 [chloroplast] + 0.00239724 prot_P56790 [chloroplast] + 0.00163125 prot_P60129 [chloroplast] + 0.00139477 prot_P61839 [chloroplast] + 0.00161446 prot_P62095 [chloroplast] + 0.00152104 prot_P62100 [chloroplast] + 0.00138054 prot_P62109 [chloroplast] + 0.00172321 prot_P62113 [chloroplast] => O2, oxygen [chloroplast] + 4 H+, proton [thylakoidLumen] + 2 Plastoquinol-9 [chloroplast] | several | 1.10.3.9 | ATTanz_1_CG10360 and ATTanz_1_CG10430 and ATTanz_1_CG11150 and ATTanz_1_CG11360 and ATTanz_1_1G15490 and ATTanz_1_1G42390 and ATTanz_1_1G59910 and ATTanz_1_1G70640 and ATTanz_1_2G14190 and ATTanz_1_2G29960 and ATTanz_1_3G30260 and ATTanz_1_3G46540 and ATTanz_1_4G28350 and AtCg00070 and AtCg00080 and AtCg00220 and AtCg00270 and AtCg00300 and AtCg00550 and AtCg00560 and AtCg00570 and AtCg00580 and AtCg00690 and AtCg00700 | -
photosystem II | 2 H2O, water [chloroplast] + 4 H+, proton [chloroplast] + 4 Photon [chloroplast] + 2 Plastoquinone-9 [chloroplast] + 0.00847227 prot_G00024 [chloroplast] + 0.00585607 prot_G00137 [chloroplast] + 0.00852701 prot_G00232 [chloroplast] + 0.0043989 prot_G00284 [chloroplast] + 0.00411388 prot_G00503 [chloroplast] + 0.00354605 prot_G00579 [chloroplast] + 0.0105973 prot_G00800 [chloroplast] + 0.00334461 prot_G00816 [chloroplast] + 0.00721216 prot_G01079 [chloroplast] + 0.0118793 prot_G01589 [chloroplast] + 0.0170967 prot_G01673 [chloroplast] + 0.0266649 prot_G01696 [chloroplast] + 0.0033811 prot_G01740 [chloroplast] + 0.0144323 prot_P56761 [chloroplast] + 0.00342562 prot_P56779 [chloroplast] + 0.00150243 prot_P56781 [chloroplast] + 0.0025454 prot_P56782 [chloroplast] + 0.00239724 prot_P56790 [chloroplast] + 0.00163125 prot_P60129 [chloroplast] + 0.00139477 prot_P61839 [chloroplast] + 0.00161446 prot_P62095 [chloroplast] + 0.00152104 prot_P62100 [chloroplast] + 0.00138054 prot_P62109 [chloroplast] + 0.00172321 prot_P62113 [chloroplast] => O2, oxygen [chloroplast] + 4 H+, proton [thylakoidLumen] + 2 Plastoquinol-9 [chloroplast] | several | 1.10.3.9 | ATTanz_1_CG10300 and ATTanz_1_CG10590 and ATTanz_1_CG11160 and ATTanz_1_CG11250 and ATTanz_1_1G15490 and ATTanz_1_1G42390 and ATTanz_1_1G59910 and ATTanz_1_1G70640 and ATTanz_1_2G14190 and ATTanz_1_2G29960 and ATTanz_1_3G30260 and ATTanz_1_3G46540 and ATTanz_1_4G28350 and AtCg00070 and AtCg00080 and AtCg00220 and AtCg00270 and AtCg00300 and AtCg00550 and AtCg00560 and AtCg00570 and AtCg00580 and AtCg00690 and AtCg00700 | -
photosystem II | 2 H2O, water [chloroplast] + 4 H+, proton [chloroplast] + 4 Photon [chloroplast] + 2 Plastoquinone-9 [chloroplast] + 0.00847227 prot_G00024 [chloroplast] + 0.00585607 prot_G00137 [chloroplast] + 0.00852701 prot_G00232 [chloroplast] + 0.0043989 prot_G00284 [chloroplast] + 0.00411388 prot_G00503 [chloroplast] + 0.00354605 prot_G00579 [chloroplast] + 0.0105973 prot_G00800 [chloroplast] + 0.00334461 prot_G00816 [chloroplast] + 0.00721216 prot_G01079 [chloroplast] + 0.0118793 prot_G01589 [chloroplast] + 0.0033811 prot_G01664 [chloroplast] + 0.0266649 prot_G01696 [chloroplast] + 0.0170967 prot_G01717 [chloroplast] + 0.0144323 prot_P56761 [chloroplast] + 0.00342562 prot_P56779 [chloroplast] + 0.00150243 prot_P56781 [chloroplast] + 0.0025454 prot_P56782 [chloroplast] + 0.00239724 prot_P56790 [chloroplast] + 0.00163125 prot_P60129 [chloroplast] + 0.00139477 prot_P61839 [chloroplast] + 0.00161446 prot_P62095 [chloroplast] + 0.00152104 prot_P62100 [chloroplast] + 0.00138054 prot_P62109 [chloroplast] + 0.00172321 prot_P62113 [chloroplast] => O2, oxygen [chloroplast] + 4 H+, proton [thylakoidLumen] + 2 Plastoquinol-9 [chloroplast] | several | 1.10.3.9 | ATTanz_1_CG10300 and ATTanz_1_CG10590 and ATTanz_1_CG11150 and ATTanz_1_CG11260 and ATTanz_1_1G15490 and ATTanz_1_1G42390 and ATTanz_1_1G59910 and ATTanz_1_1G70640 and ATTanz_1_2G14190 and ATTanz_1_2G29960 and ATTanz_1_3G30260 and ATTanz_1_3G46540 and ATTanz_1_4G28350 and AtCg00070 and AtCg00080 and AtCg00220 and AtCg00270 and AtCg00300 and AtCg00550 and AtCg00560 and AtCg00570 and AtCg00580 and AtCg00690 and AtCg00700 | -
photosystem II | 2 H2O, water [chloroplast] + 4 H+, proton [chloroplast] + 4 Photon [chloroplast] + 2 Plastoquinone-9 [chloroplast] + 0.00847227 prot_G00024 [chloroplast] + 0.00585607 prot_G00137 [chloroplast] + 0.00852701 prot_G00232 [chloroplast] + 0.0043989 prot_G00284 [chloroplast] + 0.00411388 prot_G00503 [chloroplast] + 0.00354605 prot_G00579 [chloroplast] + 0.0105973 prot_G00800 [chloroplast] + 0.00334461 prot_G00816 [chloroplast] + 0.00721216 prot_G01079 [chloroplast] + 0.0118793 prot_G01589 [chloroplast] + 0.0266649 prot_G01619 [chloroplast] + 0.0170967 prot_G01639 [chloroplast] + 0.0033811 prot_G01684 [chloroplast] + 0.0144323 prot_P56761 [chloroplast] + 0.00342562 prot_P56779 [chloroplast] + 0.00150243 prot_P56781 [chloroplast] + 0.0025454 prot_P56782 [chloroplast] + 0.00239724 prot_P56790 [chloroplast] + 0.00163125 prot_P60129 [chloroplast] + 0.00139477 prot_P61839 [chloroplast] + 0.00161446 prot_P62095 [chloroplast] + 0.00152104 prot_P62100 [chloroplast] + 0.00138054 prot_P62109 [chloroplast] + 0.00172321 prot_P62113 [chloroplast] => O2, oxygen [chloroplast] + 4 H+, proton [thylakoidLumen] + 2 Plastoquinol-9 [chloroplast] | several | 1.10.3.9 | ATTanz_1_CG10300 and ATTanz_1_CG10500 and ATTanz_1_CG10930 and ATTanz_1_CG11570 and ATTanz_1_1G15490 and ATTanz_1_1G42390 and ATTanz_1_1G59910 and ATTanz_1_1G70640 and ATTanz_1_2G14190 and ATTanz_1_2G29960 and ATTanz_1_3G30260 and ATTanz_1_3G46540 and ATTanz_1_4G28350 and AtCg00070 and AtCg00080 and AtCg00220 and AtCg00270 and AtCg00300 and AtCg00550 and AtCg00560 and AtCg00570 and AtCg00580 and AtCg00690 and AtCg00700 | -
photosystem II | 2 H2O, water [chloroplast] + 4 H+, proton [chloroplast] + 4 Photon [chloroplast] + 2 Plastoquinone-9 [chloroplast] + 0.00847227 prot_G00024 [chloroplast] + 0.00585607 prot_G00137 [chloroplast] + 0.00852701 prot_G00232 [chloroplast] + 0.0043989 prot_G00284 [chloroplast] + 0.00411388 prot_G00503 [chloroplast] + 0.00354605 prot_G00579 [chloroplast] + 0.00334461 prot_G00816 [chloroplast] + 0.00721216 prot_G01079 [chloroplast] + 0.0106338 prot_G01365 [chloroplast] + 0.0118793 prot_G01575 [chloroplast] + 0.0266649 prot_G01698 [chloroplast] + 0.0033811 prot_G01722 [chloroplast] + 0.0170967 prot_G01731 [chloroplast] + 0.0144323 prot_P56761 [chloroplast] + 0.00342562 prot_P56779 [chloroplast] + 0.00150243 prot_P56781 [chloroplast] + 0.0025454 prot_P56782 [chloroplast] + 0.00239724 prot_P56790 [chloroplast] + 0.00163125 prot_P60129 [chloroplast] + 0.00139477 prot_P61839 [chloroplast] + 0.00161446 prot_P62095 [chloroplast] + 0.00152104 prot_P62100 [chloroplast] + 0.00138054 prot_P62109 [chloroplast] + 0.00172321 prot_P62113 [chloroplast] => O2, oxygen [chloroplast] + 4 H+, proton [thylakoidLumen] + 2 Plastoquinol-9 [chloroplast] | several | 1.10.3.9 | ATTanz_1_CG10110 and ATTanz_1_CG10540 and ATTanz_1_CG11450 and ATTanz_1_CG11460 and ATTanz_1_1G15490 and ATTanz_1_1G42390 and ATTanz_1_1G59910 and ATTanz_1_1G70640 and ATTanz_1_2G14190 and ATTanz_1_2G29960 and ATTanz_1_3G30260 and ATTanz_1_4G28350 and ATTanz_1_5G66040 and AtCg00070 and AtCg00080 and AtCg00220 and AtCg00270 and AtCg00300 and AtCg00550 and AtCg00560 and AtCg00570 and AtCg00580 and AtCg00690 and AtCg00700 | -
photosystem II | 2 H2O, water [chloroplast] + 4 H+, proton [chloroplast] + 4 Photon [chloroplast] + 2 Plastoquinone-9 [chloroplast] + 0.00847227 prot_G00024 [chloroplast] + 0.00585607 prot_G00137 [chloroplast] + 0.00852701 prot_G00232 [chloroplast] + 0.0043989 prot_G00284 [chloroplast] + 0.00411388 prot_G00503 [chloroplast] + 0.00354605 prot_G00579 [chloroplast] + 0.0105973 prot_G00800 [chloroplast] + 0.00334461 prot_G00816 [chloroplast] + 0.00721216 prot_G01079 [chloroplast] + 0.0266649 prot_G01619 [chloroplast] + 0.0033811 prot_G01664 [chloroplast] + 0.0118793 prot_G01706 [chloroplast] + 0.0167511 prot_G01767 [chloroplast] + 0.0144323 prot_P56761 [chloroplast] + 0.00342562 prot_P56779 [chloroplast] + 0.00150243 prot_P56781 [chloroplast] + 0.0025454 prot_P56782 [chloroplast] + 0.00239724 prot_P56790 [chloroplast] + 0.00163125 prot_P60129 [chloroplast] + 0.00139477 prot_P61839 [chloroplast] + 0.00161446 prot_P62095 [chloroplast] + 0.00152104 prot_P62100 [chloroplast] + 0.00138054 prot_P62109 [chloroplast] + 0.00172321 prot_P62113 [chloroplast] => O2, oxygen [chloroplast] + 4 H+, proton [thylakoidLumen] + 2 Plastoquinol-9 [chloroplast] | several | 1.10.3.9 | ATTanz_1_CG10190 and ATTanz_1_CG10500 and ATTanz_1_CG11260 and ATTanz_1_CG11350 and ATTanz_1_1G15490 and ATTanz_1_1G42390 and ATTanz_1_1G59910 and ATTanz_1_1G70640 and ATTanz_1_2G14190 and ATTanz_1_2G29960 and ATTanz_1_3G30260 and ATTanz_1_3G46540 and ATTanz_1_4G28350 and AtCg00070 and AtCg00080 and AtCg00220 and AtCg00270 and AtCg00300 and AtCg00550 and AtCg00560 and AtCg00570 and AtCg00580 and AtCg00690 and AtCg00700 | -

Subsystem: Lightreactions